469618.10 (emmamglass/ProbioticsAndWomensHealth): Fatty acid biosynthesis
Organism: Fusobacterium varium ATCC 27725
32 reactions and 13 genes.
The model file names no subsystems; reactions are grouped by the subsystem or pathway that their identifiers have in BiGG, VMH, KEGG or MetaCyc, so a group may be only a fragment of its pathway.
Identifiers like fva:FV113G1_24620 are KEGG genes, often of other species, which seem to stand in for this genome's matching genes.

1. Acyl-Coenzyme A Ligase (rxn37337_c), EC 6.2.1.3
   CoA + Palmitate + ATP -> Palmitoyl-CoA + PPi + AMP + H+  (cytosol)
   Genes: fva:FV113G1_24620 or fva:FV113G1_24640

2. (3R)-3-Hydroxypalmitoyl-[acyl-carrier-protein]:NADP+ oxidoreductase (rxn31257_c), EC 1.1.1.100, 2.3.1.85, 2.3.1.86
   R-3-hydroxypalmitoyl-acyl-carrierprotein- + NADP + 2 H+ <-> 3-oxohexadecanoyl-acp + NADPH  (cytosol)
   Genes: dwd:DSCW_59070 or fva:FV113G1_21600

3. 3-oxoacyl-[acyl-carrier-protein] synthase (rxn31276_c), EC 2.3.1.179, 2.3.1.180, 2.3.1.41
   Myristoyl-ACP + Malonyl-acyl-carrierprotein- <-> CO2 + 3-oxohexadecanoyl-acp + ACP  (cytosol)
   Genes: fva:FV113G1_30280

4. 3-oxo-hexanoyl-[acyl-carrier protein] synthase (rxn38482_c), EC 2.3.1.179, 2.3.1.180, 2.3.1.41
   Butyryl-ACP + Malonyl-acyl-carrierprotein- <-> CO2 + 3-Oxohexanoyl-[acp] + ACP  (cytosol)
   Genes: fva:FV113G1_30280

5. 3-Hydroxyhexanoyl-[Acyl-Carrier Protein] Reductase (rxn38484_c), EC 1.1.1.100, 2.3.1.85, 2.3.1.86
   D-3-Hydroxyhexanoyl-[acp] + NADP <-> 3-Oxohexanoyl-[acp] + NADPH  (cytosol)
   Genes: dwd:DSCW_59070 or fva:FV113G1_21600

6. 3-oxo-decanoyl-[acyl-carrier protein] synthase (rxn38486_c), EC 2.3.1.179, 2.3.1.180, 2.3.1.41
   Octanoyl-ACP + Malonyl-acyl-carrierprotein- <-> CO2 + 3-oxodecanoyl-acp + ACP  (cytosol)
   Genes: fva:FV113G1_30280

7. (3R)-3-Hydroxydecanoyl-[acyl-carrier-protein]:NADP+ oxidoreductase (rxn31255_c), EC 1.1.1.100, 2.3.1.85, 2.3.1.86
   (R)-3-Hydroxydecanoyl-[acyl-carrier protein] + NADP <-> 3-oxodecanoyl-acp + NADPH + H+  (cytosol)
   Genes: dwd:DSCW_59070 or fva:FV113G1_21600

8. Beta-Ketoacyl-Acp Synthetase (rxn38490_c), EC 2.3.1.179, 2.3.1.180, 2.3.1.41
   Dodecanoyl-ACP + Malonyl-acyl-carrierprotein- <-> CO2 + 3-oxotetradecanoyl-acp + ACP  (cytosol)
   Genes: fva:FV113G1_30280

9. 3-Oxo-Meristoyl-[Acyl-Carrier Protein] Reductase (rxn38492_c), EC 1.1.1.100, 2.3.1.85, 2.3.1.86
   HMA + NADP <-> 3-oxotetradecanoyl-acp + NADPH  (cytosol)
   Genes: dwd:DSCW_59070 or fva:FV113G1_21600

10. 3-oxo-octanoyl-[acyl-carrier protein] synthase (rxn38485_c), EC 2.3.1.179, 2.3.1.180, 2.3.1.41
   Hexanoyl-ACP + H+ + Malonyl-acyl-carrierprotein- <-> CO2 + 3-oxooctanoyl-acp + ACP  (cytosol)
   Genes: fva:FV113G1_30280

11. (3R)-3-Hydroxyoctanoyl-[acyl-carrier-protein]:NADP+ oxidoreductase (rxn31256_c), EC 1.1.1.100, 2.3.1.85, 2.3.1.86
   (R)-3-Hydroxyoctanoyl-[acyl-carrier protein] + NADP <-> 3-oxooctanoyl-acp + NADPH + H+  (cytosol)
   Genes: dwd:DSCW_59070 or fva:FV113G1_21600

12. Acetoacetyl-[Acyl-Carrier Protein] Synthase (rxn37965_c), EC 2.3.1.179, 2.3.1.180, 2.3.1.41
   Acetyl-ACP + Malonyl-acyl-carrierprotein- <-> CO2 + Acetoacetyl-ACP + ACP  (cytosol)
   Genes: fva:FV113G1_30280

13. (3R)-3-Hydroxybutanoyl-[acyl-carrier protein]:NADP+ oxidoreductase (rxn31254_c), EC 1.1.1.100, 2.3.1.85, 2.3.1.86
   (R)-3-Hydroxybutanoyl-[acyl-carrier protein] + NADP <-> Acetoacetyl-ACP + NADPH  (cytosol)
   Genes: dwd:DSCW_59070 or fva:FV113G1_21600

14. 3-oxo-dodecanoyl-[acyl-carrier protein] synthase (rxn38487_c), EC 2.3.1.179, 2.3.1.180, 2.3.1.41
   Decanoyl-ACP + Malonyl-acyl-carrierprotein- <-> CO2 + 3-oxododecanoyl-acp + ACP  (cytosol)
   Genes: fva:FV113G1_30280

15. 3-Oxo-Dodecanoyl-[Acyl-Carrier Protein] Reductase (rxn38489_c), EC 1.1.1.100, 2.3.1.85, 2.3.1.86
   D-3-Hydroxydodecanoyl-[acp] + NADP <-> 3-oxododecanoyl-acp + NADPH  (cytosol)
   Genes: dwd:DSCW_59070 or fva:FV113G1_21600

16. 3-Oxoacyl-[Acyl-Carrier-Protein] Synthase Homolog (rxn30096_c), EC 2.3.1.-, 2.3.1.179, 2.3.1.41
   hexadecanoyl-acp + H+ + Malonyl-acyl-carrierprotein- <-> 3-Oxostearoyl-[acp] + CO2 + ACP  (cytosol)
   Genes: fva:FV113G1_30280

17. FabD (rxn30156_c), EC 2.3.1.39, 2.3.1.85, 2.3.1.86
   H+ + Malonyl-CoA + ACP <-> CoA + Malonyl-acyl-carrierprotein-  (cytosol)
   Genes: fva:FV113G1_30300

18. ACCOACr (rxn38011_c), EC 6.4.1.2
   ATP + Acetyl-CoA + H2CO3 -> Malonyl-CoA + ADP + Phosphate + H+  (cytosol)
   Genes: ful:C4N20_09255 or fva:FV113G1_29190 or ful:C4N20_02750 or fva:FV113G1_07100 or ful:C4N20_16335

19. 2enoyl-acp reductase (c4:0) (rxn31253_c), EC 1.3.1.9, 2.3.1.86
   NAD + Butyryl-ACP <-> But-2-enoyl-[acyl-carrier protein] + NADH + 2 H+  (cytosol)
   Genes: fva:FV113G1_26770

20. Crotonoyl-[Acyl-Carrier-Protein] Hydratase (rxn31321_c), EC 4.2.1.58
   (R)-3-Hydroxybutanoyl-[acyl-carrier protein] <-> H2O + But-2-enoyl-[acyl-carrier protein]  (cytosol)
   Genes: fva:FV113G1_08140

21. C-acyltransferase(decarboxylating, oxoacyl- and enoyl-reducing) (rxn31275_c), EC 1.3.1.9, 2.3.1.86
   NAD + Myristoyl-ACP <-> (2E)-Tetradecenoyl-[acp] + NADH + 2 H+  (cytosol)
   Genes: fva:FV113G1_26770

22. Fatty-Acid Synthase (rxn31326_c), EC 2.3.1.85, 2.3.1.86, 4.2.1.59
   HMA <-> H2O + (2E)-Tetradecenoyl-[acp]  (cytosol)
   Genes: fva:FV113G1_08140

23. Trans Dodec-2-Enoyl-[Acp] Reductase (rxn25749_c), EC 1.3.1.9, 2.3.1.86
   NAD + Dodecanoyl-ACP <-> (2E)-Dodecenoyl-[acp] + NADH + 2 H+  (cytosol)
   Genes: fva:FV113G1_26770

24. Fatty-Acid Synthase (rxn31325_c), EC 2.3.1.85, 2.3.1.86, 4.2.1.58
   D-3-Hydroxydodecanoyl-[acp] <-> H2O + (2E)-Dodecenoyl-[acp]  (cytosol)
   Genes: fva:FV113G1_08140

25. 2enoyl-acp reductase (c16:0) (rxn31277_c), EC 1.3.1.9, 2.3.1.86
   NAD + hexadecanoyl-acp <-> (2E)-Hexadecenoyl-[acp] + NADH + H+  (cytosol)
   Genes: fva:FV113G1_26770

26. Fatty-Acid Synthase (rxn31327_c), EC 2.3.1.85, 2.3.1.86, 4.2.1.61
   2 H+ + R-3-hydroxypalmitoyl-acyl-carrierprotein- <-> H2O + (2E)-Hexadecenoyl-[acp]  (cytosol)
   Genes: fva:FV113G1_08140

27. Trans Oct-2-Enoyl-[Acp] Reductase (rxn25746_c), EC 1.3.1.9, 2.3.1.86
   NAD + Octanoyl-ACP <-> (2E)-Octenoyl-[acp] + NADH + H+  (cytosol)
   Genes: fva:FV113G1_26770

28. Fatty-Acid Synthase (rxn31323_c), EC 2.3.1.85, 2.3.1.86, 4.2.1.58
   (R)-3-Hydroxyoctanoyl-[acyl-carrier protein] <-> H2O + (2E)-Octenoyl-[acp]  (cytosol)
   Genes: fva:FV113G1_08140

29. 2enoyl-acp reductase (c10:0) (rxn31272_c), EC 1.3.1.9, 2.3.1.86
   NAD + Decanoyl-ACP <-> (2E)-Decenoyl-[acp] + NADH + 2 H+  (cytosol)
   Genes: fva:FV113G1_26770

30. Fatty-Acid Synthase (rxn31324_c), EC 2.3.1.85, 2.3.1.86, 4.2.1.58
   (R)-3-Hydroxydecanoyl-[acyl-carrier protein] <-> H2O + H+ + (2E)-Decenoyl-[acp]  (cytosol)
   Genes: fva:FV113G1_08140

31. Trans Hex-2-Enoyl-[Acp]-Reductase (rxn25745_c), EC 1.3.1.9, 2.3.1.86
   NAD + Hexanoyl-ACP <-> (2E)-Hexenoyl-[acp] + NADH + H+  (cytosol)
   Genes: fva:FV113G1_26770

32. Fatty-Acid Synthase (rxn31322_c), EC 2.3.1.85, 2.3.1.86, 4.2.1.58
   D-3-Hydroxyhexanoyl-[acp] <-> H2O + (2E)-Hexenoyl-[acp]  (cytosol)
   Genes: fva:FV113G1_08140